Folate biosynthesis in an organism or community that the file does not name
Subsystem of SRR9206330.asm1 (Gibbons-Lab/2021_microbiome_course_data), a genome-scale metabolic model of an organism or community that the file does not name. It holds 5 reactions and 4 genes.
The model file names no subsystems; reactions are grouped by the subsystem or pathway that their identifiers have in BiGG, VMH, KEGG or MetaCyc, so a group may be only a fragment of its pathway.

1. Dihydrofolate:NAD+ oxidoreductase (DHFOR), EC 1.5.1.3
   Folate + H+ + NADH -> 7,8-Dihydrofolate + NAD+  (cytosol)
   Genes: k141_75_1

2. Dihydroneopterin aldolase (DHNPA_1)
   Dihydroneopterin -> 2 Amino 4 hydroxy 6 hydroxymethyl 7 8 dihydropteridine + Glycolaldehyde  (cytosol)
   Genes: k141_40_63 or k141_75_86

3. Dihydropteroate synthase (DHPS)
   2 Amino 4 hydroxy 6 hydroxymethyl 7 8 dihydropteridine + 4-Aminobenzoate -> Dihydropteroate + H2O  (cytosol)
   Genes: k141_57_125

4. 5,6,7,8-Tetrahydrofolate:NAD+ oxidoreductase (THFOR1), EC 1.5.1.3
   Folate + 2 H+ + 2 NADH -> 2 NAD+ + 5,6,7,8-Tetrahydrofolate  (cytosol)
   Genes: k141_75_1

5. 5,6,7,8-Tetrahydrofolate:NADP+ oxidoreductase (THFOR2), EC 1.5.1.3
   Folate + 2 H+ + 2 NADPH -> 2 NADP+ + 5,6,7,8-Tetrahydrofolate  (cytosol)
   Genes: k141_75_1